One subsystem of 1324352.13 (emmamglass/ProbioticsAndWomensHealth), a genome-scale metabolic model of Chryseobacterium gallinarum: 26 reactions and 35 genes.
The model file names no subsystems; reactions are grouped by the subsystem or pathway that their identifiers have in BiGG, VMH, KEGG or MetaCyc, so a group may be only a fragment of its pathway.
Identifiers like cgn:OK18_20455 are KEGG genes, often of other species, which seem to stand in for this genome's matching genes.

- N4-Acetylaminobutanal + H2O + NAD <=> 4-Acetamidobutanoate + NADH + 2 H+ in the cytosol. N4-Acetylaminobutanal:NAD+ oxidoreductase (EC 1.2.1.3), encoded by cgn:OK18_20455 or cgn:OK18_17400 or cgn:OK18_17940 or cgn:OK18_18765 or sld:T261_0279.
- 4-Aminobutanal + H2O + NADP <=> GABA + NADPH + 2 H+ in the cytosol. 4-Aminobutyraldehyde:NAD+ oxidoreductase (EC 1.2.1.3), encoded by cgn:OK18_20455 or cgn:OK18_17400 or cgn:OK18_17940 or cgn:OK18_18765 or sld:T261_0279.
- H2O + NAD + 4-Aminobutanal <=> NADH + 2 H+ + GABA in the cytosol. 1-pyrroline dehydrogenase (EC 1.2.1.-, 1.2.1.19, 1.2.1.3), encoded by cgn:OK18_20455 or cgn:OK18_17400 or cgn:OK18_17940 or cgn:OK18_18765 or sld:T261_0279.
- 4-Hydroxy-L-glutamate + NADH + 2 H+ <=> L-4-Hydroxyglutamatesemialdehyde + H2O + NAD in the cytosol. L-erythro-4-Hydroxyglutamate:NAD+ oxidoreductase (EC 1.5.1.12, 1.5.99.8), encoded by cgn:OK18_01035 or anb:ANA_C12815.
- N-Acetylornithine + 2-Oxoglutarate <=> 2-Acetamido-5-oxopentanoate + L-Glutamate in the cytosol. 2-N-acetyl-L-ornithine:2-oxoglutarate 5-aminotransferase (EC 2.6.1.11), encoded by cgn:OK18_15705 or cgn:OK18_02985.
- L-Glutamate5-semialdehyde + H2O + NAD <=> NADH + L-Glutamate + 2 H+ in the cytosol. L-Glutamate 5-semialdehyde:NAD+ oxidoreductase (EC 1.2.1.88, 1.5.1.12), encoded by cgn:OK18_01035 or anb:ANA_C12815.
- (2S,4R)-2-amino-4-hydroxypentanedioate + 2-Oxoglutarate <=> (2R)-2-hydroxy-4-oxopentanedioate + L-Glutamate in the cytosol. L-erythro-4-Hydroxyglutamate:2-oxoglutarate aminotransferase (EC 2.6.1.1, 2.6.1.23), encoded by cgn:OK18_16665 or cgn:OK18_03310 or cgn:OK18_18335.
- Acetyl-CoA + L-Glutamate => CoA + H+ + N-Acetyl-L-glutamate in the cytosol. Amino-Acid N-Acetyltransferase (EC 2.3.1.1), encoded by vfl:AL536_11395 or sua:Saut_1144 or tor:R615_16780.
- N-Acetyl-L-glutamate + ATP <=> n-acetylglutamyl-phosphate + ADP in the cytosol. ACETYLGLUTKIN-RXN (EC 2.7.2.8), encoded by cgn:OK18_15715.
- NADPH + H+ + n-acetylglutamyl-phosphate <=> NADP + Phosphate + 2-Acetamido-5-oxopentanoate in the cytosol. N-Acetyl-G-Glutamyl-Phosphate Reductase, Irreversible, Mitochondrial (EC 1.2.1.38), encoded by cgn:OK18_15700.
- 2-Oxoglutarate + Ornithine <=> L-Glutamate + L-Glutamate5-semialdehyde in the cytosol. L-Ornithine:2-oxo-acid aminotransferase (EC 2.6.1.13), encoded by cgn:OK18_05570.
- N-Acetyl-L-citrulline + H2O <=> Acetate + Citrulline in the cytosol. N-acetyl-L-citrulline amidohydrolase (EC 3.5.1.16), encoded by cgn:OK18_15720.
- H2O + N-Acetylornithine <=> Ornithine + Acetate in the cytosol. 2-N-acetyl-L-ornithine amidohydrolase (EC 3.5.1.14, 3.5.1.16), encoded by cgn:OK18_15720.
- Ornithine => L-Proline + NH3 in the cytosol. L-Ornithine Ammonia-Lyase (Cyclizing; L-Proline-Forming) (EC 4.3.1.12), encoded by car:cauri_1343.
- L-Proline + NADP <=> NADPH + 2 H+ + 1-Pyrroline-5-carboxylate in the cytosol. 1-pyrroline-5-carboxylate reductase (EC 1.5.1.2), encoded by cgn:OK18_03325.
- NAD + L-Proline <=> NADH + 2 H+ + 1-Pyrroline-5-carboxylate in the cytosol. 1-pyrroline-5-carboxylate reductase (EC 1.5.1.2), encoded by cgn:OK18_03325.
- Creatinine + H2O + H+ <=> N-Methylhydantoin + NH3 in the cytosol. Creatinine iminohydrolase (EC 3.5.4.1, 3.5.4.21), encoded by mft:XA26_07030 or ppw:PputW619_3228.
- 4-Guanidinobutanamide + H2O => 4-Guanidinobutanoate + NH3 in the cytosol. 4-Guanidinobutanamide amidohydrolase (EC 3.5.1.4), encoded by lagg:B0E33_10030 or vei:Veis_0353.
- H2O + L-Arginine => NH3 + Citrulline in the cytosol. ARGININE-DEIMINASE-RXN (EC 3.5.3.6), encoded by pgt:PGTDC60_0506.
- gamma-L-Glutamylputrescine + H2O + O2 => gamma-glutamyl-gamma-butyraldehyde + NH3 + H2O2 in the cytosol. rxn05124 (EC 1.4.3.-, 1.4.3.M3), encoded by btt:HD73_0482 or mme:Marme_3801.
- trans-4-Hydroxy-L-proline + NAD <=> 3-Hydroxy-L-1-pyrroline-5-carboxylate + NADH + 2 H+ in the cytosol. HPROa (EC 1.5.1.2), encoded by cgn:OK18_03325.
- NADP + trans-4-Hydroxy-L-proline <=> NADPH + 2 H+ + 3-Hydroxy-L-1-pyrroline-5-carboxylate in the cytosol. L-hydroxyproline dehydrogenase (NADP) (EC 1.5.1.2), encoded by cgn:OK18_03325.
- N2-Succinyl-L-ornithine + Carbamoylphosphate => N-Succinyl-L-citrulline + Phosphate + H+ in the cytosol. carbamoyl-phosphate:N2-succinyl-L-ornithine carbamoyltransferase (EC 2.1.3.11), encoded by cgn:OK18_15710.
- L-Arginine + H+ <=> CO2 + Agmatine in the cytosol. ARGDC (EC 4.1.1.19), encoded by cgn:OK18_02410.
- Agmatine + H2O => Urea + Putrescine in the cytosol. Agmatinase (EC 3.5.3.11), encoded by cgn:OK18_02395.
- Putrescine + Acetyl-CoA => N-Acetylputrescine + CoA + H+ in the cytosol. Acetyl-Coa:Putrescine N-Acetyltransferase (EC 2.3.1.57), encoded by fnu:FN1057 or oaq:DZC78_10470 or pgm:PGRAT_32245 or bmd:BMD_3701.

Subsystem: Arginine and proline metabolism